S-adenosyl-L-methionine salvage I in an organism or community that the file does not name
Subsystem of B_wexlerae (DriesClose/Validation-PaRMMoSaHN), a genome-scale metabolic model of an organism or community that the file does not name. It holds 10 reactions and 5 genes.

1. S-Adenosyl-L-homocysteine homocysteinylribohydrolase (rxn00143_c0), EC 3.2.2.9
   H2O + S-Adenosyl-homocysteine <-> Adenine + S-Ribosylhomocysteine  (cytosol)
   Genes: KMAKEL_06485
   KEGG R00194; MetaNetX MNXR95625

2. Methylthioadenosine methylthioribohydrolase (rxn01021_c0), EC 3.2.2.9, 3.2.2.16
   H2O + 5-Methylthioadenosine <-> Adenine + 5-Methylthio-D-ribose  (cytosol)
   Genes: KMAKEL_06485
   KEGG R01401; MetaNetX MNXR101744

3. 5'-deoxyadenosine nuclosidase (rxn08013_c0), EC 3.2.2.9
   H2O + 5'-Deoxyadenosine <-> Adenine + 5'-deoxyribose  (cytosol)
   Genes: KMAKEL_06485
   MetaNetX MNXR95069

4. 5'-deoxyadenosine nuclosidase (rxn13649_c0), EC 3.2.2.9
   H2O + 5'-Deoxyadenosine <-> Adenine + 5-Deoxy-D-ribose  (cytosol)
   Genes: KMAKEL_06485
   MetaNetX MNXR95069

5. S-(5-deoxy-D-ribos-5-yl)-L-homocysteine homocysteine-lyase (rxn00955_c0), EC 4.4.1.21, 3.13.1.2
   H2O + S-Ribosylhomocysteine <-> D-Ribose + Homocysteine  (cytosol)
   Genes: KMAKEL_00785

6. 5-Methyltetrahydropteroyltri-L-glutamate:L-homocysteine S-methyltransferase (rxn03052_c0), EC 2.1.1.14
   Homocysteine + 5-Methyltetrahydropteroyltri-L-glutamate -> L-Methionine + Tetrahydropteroyltri-L-glutamate  (cytosol)
   KEGG R04405; MetaNetX MNXR101555

7. ATP:L-methionine S-adenosyltransferase (rxn00126_c0), EC 2.5.1.6, 2.4.2.13
   H2O + ATP + L-Methionine -> PPi + Phosphate + H+ + S-Adenosyl-L-methionine  (cytosol)
   Genes: KMAKEL_04180 or KMAKEL_07945 or KMAKEL_16490
   KEGG R00177; MetaNetX MNXR101407

8. 5-methyltetrahydropteroyltri-L-glutamate:L-selenohomocysteine Se-methyltransferase (rxn16206_c0), EC 2.1.1.14
   5-Methyltetrahydropteroyltri-L-glutamate + Selenohomocysteine <-> Tetrahydropteroyltri-L-glutamate + Selenomethionine  (cytosol)

9. ATP:L-selenomethione S-adenosyltransferase (rxn03264_c0), EC 2.5.1.6, 2.4.2.13
   H2O + ATP + Selenomethionine -> PPi + Phosphate + H+ + Se-Adenosylselenomethionine  (cytosol)
   Genes: KMAKEL_04180 or KMAKEL_07945 or KMAKEL_16490
   KEGG R04771; MetaNetX MNXR104321

10. S-ribosylhomocysteine lyase (rxn05958_c0), EC 4.4.1.21, 3.13.1.2
   S-Ribosylhomocysteine <-> Homocysteine + 4-5-dihydroxy-2-3-pentanedione  (cytosol)
   Genes: KMAKEL_00785
   KEGG R01291; MetaNetX MNXR104026